Tissue (WalhoutLab/eFPA): Methane metabolism
Organism: an organism or community that the file does not name
12 reactions and 23 genes.

- Hydrogen peroxide + Methanol => 2 H2O + Formaldehyde in the cytosol. RC00602_I (EC 1.11.1.6, 1.11.1.7), encoded by (ctl-1_I or ctl-2_I or ctl-3_I) or (prdx-6_I).
- Reduced glutathione + Formaldehyde <=> hydroxymethylglutathione in the cytosol. RC06982_I, encoded by NA.
- NAD+ + hydroxymethylglutathione <=> H+ + NADH + S-Formylglutathione in the cytosol. RC06983_I (EC 1.1.1.284), encoded by H24K24.3_I.
- H2O + S-Formylglutathione <=> H+ + Reduced glutathione + Formate in the cytosol. RC00527_I (EC 3.1.2.12), encoded by Y48G10A.1_I.
- NADP+ + hydroxymethylglutathione <=> H+ + NADPH + S-Formylglutathione in the cytosol. RC07140_I (EC 1.1.1.284), encoded by H24K24.3_I.
- Hydrogen peroxide + Methanol => 2 H2O + Formaldehyde in the cytosol. RC00602_X (EC 1.11.1.6, 1.11.1.7), encoded by (ctl-1_X or ctl-2_X or ctl-3_X) or (prdx-6_X).
- Reduced glutathione + Formaldehyde <=> hydroxymethylglutathione in the cytosol. RC06982_X, encoded by NA.
- NAD+ + hydroxymethylglutathione <=> H+ + NADH + S-Formylglutathione in the cytosol. RC06983_X (EC 1.1.1.284), encoded by H24K24.3_X.
- H2O + S-Formylglutathione <=> H+ + Reduced glutathione + Formate in the cytosol. RC00527_X (EC 3.1.2.12), encoded by Y48G10A.1_X.
- NADP+ + hydroxymethylglutathione <=> H+ + NADPH + S-Formylglutathione in the cytosol. RC07140_X (EC 1.1.1.284), encoded by H24K24.3_X.
- O2 + NADPH + trimethylamine <=> H2O + Trimethylamine N-oxide + NADP+ in the cytosol. RC05623_I (EC 1.14.13.8), encoded by fmo-1_I or fmo-2_I or fmo-3_I or fmo-4_I or fmo-5_I.
- O2 + NADPH + trimethylamine <=> H2O + Trimethylamine N-oxide + NADP+ in the cytosol. RC05623_X (EC 1.14.13.8), encoded by fmo-1_X or fmo-2_X or fmo-3_X or fmo-4_X or fmo-5_X.